1311.983 (emmamglass/PATHGENN): Valine, leucine and isoleucine degradation
Organism: Streptococcus agalactiae
13 reactions and 5 genes.
The model file names no subsystems; reactions are grouped by the subsystem or pathway that their identifiers have in BiGG, VMH, KEGG or MetaCyc, so a group may be only a fragment of its pathway.
Gene identifiers with a prefix, such as sag:SAG1673, appear to be sequence matches in KEGG and can belong to other species.

1. (2S,3S)-3-hydroxy-2-methylbutanoyl-CoA:NAD+ oxidoreductase (rxn35545_c), EC 1.1.1.178, 1.1.1.35
   2-methyl-3-hydroxy-butyryl-CoA + NAD <=> 2-Methylacetoacetyl-CoA + NADH + H+  (cytosol)
   Genes: sag:SAG1673

2. 3-Hydroxy-2-methylpropanoate:NAD+ oxidoreductase (rxn35544_c), EC 1.1.1.31, 1.1.1.35
   (2R)-3-hydroxy-2-methylpropanoate + NAD <=> (2S)-2-methyl-3-oxopropanoate + NADH + H+  (cytosol)
   Genes: sag:SAG1673

3. (R)-Methylmalonyl-Coa Coa-Carbonylmutase (rxn20202_c), EC 5.4.99.2
   L-methylmalonyl-CoA <=> Succinyl-CoA  (cytosol)
   Genes: lis:LIL_20263

4. (S)-3-Hydroxyisobutyryl-CoA hydro-lyase (rxn02949_c), EC 4.2.1.17
   Methacrylyl-CoA + H2O <=> (S)-3-Hydroxyisobutyryl-CoA  (cytosol)
   Genes: dex:HWD60_13890

5. Enoyl-Coa Hydratase, 3-Hydroxyisovaleryl-Coa Forming (rxn35541_c), EC 4.2.1.17
   Dimethylacryloyl-CoA + H2O <=> 3-Hydroxyisovaleryl-CoA  (cytosol)
   Genes: dex:HWD60_13890

6. Unsaturated Acyl-Coa Hydratase (rxn37861_c), EC 4.2.1.17
   2-methyl-3-hydroxy-butyryl-CoA <=> Tiglyl-CoA + H2O  (cytosol)
   Genes: dex:HWD60_13890

7. Valine Transaminase (rxn38055_c), EC 2.6.1.42, 2.6.1.6
   L-Valine + 2-Oxoglutarate <=> L-Glutamate + 3-Methyl-2-oxobutanoate  (cytosol)
   Genes: sag:SAG1152

8. Isoleucine Transaminase (rxn38053_c), EC 2.6.1.42
   L-Isoleucine + 2-Oxoglutarate <=> L-Glutamate + 3MOP  (cytosol)
   Genes: sag:SAG1152

9. BRANCHED-CHAINAMINOTRANSFERLEU-RXN (rxn38054_c), EC 2.6.1.42, 2.6.1.6, 2.6.1.67
   L-Leucine + 2-Oxoglutarate <=> L-Glutamate + 4MOP  (cytosol)
   Genes: sag:SAG1152

10. 3-methyl-2-oxobutanoate dehydrogenase, 4-Methyl-2-oxopentanoate transforming (rxn35554_c), EC 1.2.4.4
   4MOP + TPP + H+ <=> 3-Methyl-1-hydroxybutyl-TPP + CO2  (cytosol)
   Genes: vbs:EGM51_15505

11. 3-methyl-2-oxobutanoate dehydrogenase, 3-Methyl-2-oxopentanoate transforming (rxn35553_c), EC 1.2.4.4
   3MOP + TPP + H+ <=> 2-Methyl-1-hydroxybutyl-TPP + CO2  (cytosol)
   Genes: vbs:EGM51_15505

12. 3-methyl-2-oxobutanoate dehydrogenase (rxn35549_c), EC 1.2.4.4
   TPP + H+ + 3-Methyl-2-oxobutanoate <=> CO2 + 2-Methyl-1-hydroxypropyl-TPP  (cytosol)
   Genes: vbs:EGM51_15505

13. 3-methyl-2-oxobutanoate dehydrogenase, 2-Methyl-1-hydroxypropyl-ThPP transforming (rxn35551_c), EC 1.2.4.4
   2-Methyl-1-hydroxypropyl-TPP + Lipoamide <=> TPP + S-(2-Methylpropionyl)-dihydrolipoamide  (cytosol)
   Genes: vbs:EGM51_15505